reference_database_900 (csiro/PLUM): Glyoxylate and dicarboxylate metabolism
Organism: Pseudomonas aeruginosa PAO1
3 reactions and 15 genes.
The model file names no subsystems; reactions are grouped by the subsystem or pathway that their identifiers have in BiGG, VMH, KEGG or MetaCyc, so a group may be only a fragment of its pathway.

- Glycine + H2O + O2 -> Glyoxylate + Hydrogen peroxide + Ammonium in the cytosol. glycine oxidase (EC 1.4.3.19, 1.4.3.3), encoded by PA1267 or PA1567 or PA5145 or PA2776 or PA0534 or PA1489 or PA1918 or PA3456 or PA5309 or PA4548 or PA1028 or PA1565 or PA3424 or dauA [PA3863] or hcnC [PA2195].
- 2 Hydroxypyruvate + 3 H+ + NADH -> 2 (S)-Glycerate + NAD+ in the cytosol. Hydroxypyruvate Reductase (NADH), no gene assigned.
- (R)-3-Hydroxybutyryl-CoA -> Crotonoyl-CoA + H2O in the cytosol. (3R)-3-Hydroxybutanoyl-CoA hydro-lyase (EC 4.2.1.55), no gene assigned.